FSW8-bin-1_model_KBase_model (celawson87/reverseEcology): alpha-Linolenic acid metabolism
Organism: an organism or community that the file does not name
3 reactions and 2 genes.
The model file names no subsystems; reactions are grouped by the subsystem or pathway that their identifiers have in BiGG, VMH, KEGG or MetaCyc, so a group may be only a fragment of its pathway.

1. rxn07680 (rxn07680_c0), EC 1.1.1.211, 1.1.1.35
   NAD + 3-Hydroxy-OPC8-CoA <=> NADH + H+ + 3-Oxo-OPC8-CoA  (cytosol_0)
   Genes: FSW8-bin-1.genome.CDS.2325 or FSW8-bin-1.genome.CDS.2467

2. rxn07688 (rxn07688_c0), EC 1.1.1.211, 1.1.1.35
   NAD + 3-Hydroxy-OPC4-CoA <=> NADH + H+ + 3-Oxo-OPC4-CoA  (cytosol_0)
   Genes: FSW8-bin-1.genome.CDS.2325 or FSW8-bin-1.genome.CDS.2467

3. rxn07684 (rxn07684_c0), EC 1.1.1.211, 1.1.1.35
   NAD + 3-Hydroxy-OPC6-CoA <=> NADH + H+ + 3-Oxo-OPC6-CoA  (cytosol_0)
   Genes: FSW8-bin-1.genome.CDS.2467 or FSW8-bin-1.genome.CDS.2325

Genes: FSW8-bin-1.genome.CDS.2325, FSW8-bin-1.genome.CDS.2467